One subsystem of AGORA2 Klebsiella pneumoniae NTUH K2044, a genome-scale metabolic model of Klebsiella pneumoniae NTUH K2044, version 2.01: 29 reactions and 61 genes.
Reactions are grouped by the subsystem they have in other AGORA2 strains.

1. Aminoacetone:Oxygen Oxidoreductase (Deaminating) (Flavin-Containing), EC 1.4.3.21, 1.4.3.4, 1.4.3.6
   ammonioacetone + H2O + O2 → Hydrogen peroxide + methylglyoxal + Ammonium  (cytoplasm)
   Genes: KP1_RS11545

2. aspartate kinase, irreversible
   L-aspartate + ATP → 4-Phospho-L-aspartate + ADP  (cytoplasm)
   Genes: 484021.4.234.peg or 484021.4.711.peg or 484021.4.86.peg

3. aspartate-semialdehyde dehydrogenase, EC 1.2.1.11
   L-Aspartate 4-semialdehyde + NADP+ + phosphate ⇌ 4-Phospho-L-aspartate + H+ + NADPH  (cytoplasm)
   Genes: 484021.4.2469_2.peg or 484021.4.3452_2.peg or 484021.4.4503_2.peg

4. Choline sulfate sulfohydrolase, EC 3.1.6.6
   Choline sulfate + H2O → Choline + H+ + sulfate  (cytoplasm)
   Genes: KP1_RS19035

5. choline dehydrogenase, EC 1.1.1.-, 1.1.1.1
   Choline + NAD+ → betaine aldehyde + H+ + NADH  (cytoplasm)
   Genes: WP_004150827.1 or KP1_RS07160 or KP1_RS02800 or KP1_RS25110 or KP1_RS26760 or WP_004151585.1 or KP1_RS15440 or KP1_RS12445 or WP_004177639.1 or KP1_RS13615 or KP1_RS14455 or WP_004190212.1 or WP_002907491.1 or WP_004151164.1 or WP_004190773.1 or WP_014906811.1 or KP1_RS24265

6. betaine-aldehyde dehydrogenase, EC 1.2.1.8
   betaine aldehyde + H2O + NAD+ → glycine betaine + 2 H+ + NADH  (cytoplasm)
   Genes: KP1_RS07165

7. betaine-aldehyde dehydrogenase, EC 1.2.1.8
   betaine aldehyde + H2O + NADP+ → glycine betaine + 2 H+ + NADPH  (cytoplasm)
   Genes: KP1_RS07165

8. Creatine amidinohydrolase
   creatine + H2O ⇌ Sarcosine + Urea  (cytoplasm)
   Genes: KP1_RS19735

9. homoserine dehydrogenase (NADH), EC 1.1.1.3
   L-homoserine + NAD+ ⇌ L-Aspartate 4-semialdehyde + H+ + NADH  (cytoplasm)
   Genes: 484021.4.711_1.peg or 484021.4.86_1.peg

10. homoserine dehydrogenase (NADPH), EC 1.1.1.3
   L-homoserine + NADP+ ⇌ L-Aspartate 4-semialdehyde + H+ + NADPH  (cytoplasm)
   Genes: 484021.4.711.peg or 484021.4.86.peg

11. homoserine kinase, EC 2.7.1.39
   ATP + L-homoserine → ADP + H+ + O-phosphonato-L-homoserine(2-)  (cytoplasm)
   Genes: 484021.4.712_6.peg

12. Threonine Synthase, EC 4.2.3.1
   H2O + O-phosphonato-L-homoserine(2-) → phosphate + L-threonine  (cytoplasm)
   Genes: 484021.4.713.peg

13. Threonine aldolase
   L-threonine → Acetaldehyde + Glycine  (cytoplasm)
   Genes: 484021.4.1637.peg

14. glycine-cleavage complex, EC 1.4.4.2
   Glycine + H+ + Lipoylprotein → S-Aminomethyldihydrolipoylprotein + CO2  (cytoplasm)
   Genes: KP1_RS21580 or WP_014907392.1

15. glycine cleavage complex, EC 2.1.2.10
   S-Aminomethyldihydrolipoylprotein + 5,6,7,8-Tetrahydrofolate → Dihydrolipolprotein + 5,10-Methylenetetrahydrofolate + Ammonium  (cytoplasm)
   Genes: (KP1_RS21585 and KP1_RS21590) or KP1_RS18995 or WP_004145656.1

16. glycine-cleavage complex, EC 1.8.1.4
   Dihydrolipolprotein + NAD+ → H+ + Lipoylprotein + NADH  (cytoplasm)
   Genes: (KP1_RS21585 and KP1_RS21580) or unknown genes and KP1_RS21585) or WP_014906950.1

17. Glycine Hydroxymethyltransferase, Reversible, EC 2.1.2.1
   L-serine + 5,6,7,8-Tetrahydrofolate ⇌ Glycine + H2O + 5,10-Methylenetetrahydrofolate  (cytoplasm)
   Genes: 484021.4.3613.peg

18. glycine C-acetyltransferase irreversible
   Acetyl-CoA + Glycine → L-2-amino-3-oxobutanoic acid + CoA  (cytoplasm)
   Genes: 484021.4.4667_4.peg

19. L-threonine dehydrogenase, EC 1.1.1.103
   NAD+ + L-threonine → L-2-amino-3-oxobutanoic acid + H+ + NADH  (cytoplasm)
   Genes: 484021.4.4666.peg

20. L-Threonine Deaminase, EC 4.3.1.19
   L-threonine → 2-Oxobutanoate + Ammonium  (cytoplasm)
   Genes: 484021.4.116_3.peg or 484021.4.2983_2.peg

21. O-carbamoyl-L-serine ammonia-lyase (decarboxylating; pyruvate-forming)
   H2O + H+ + O-Carbamoyl-L-serine ⇌ CO2 + 2 Ammonium + Pyruvate  (cytoplasm)
   Genes: WP_014907009.1 or WP_004151445.1

22. serine-pyruvate aminotransferase, EC 2.6.1.51
   Pyruvate + L-serine ⇌ L-alanine + 3-hydroxypyruvate  (cytoplasm)
   Genes: KP1_RS13100 and KP1_RS13100

23. glycerate dehydrogenase, EC 1.1.1.29
   H+ + 3-hydroxypyruvate + NADH ⇌ D-glycerate + NAD+  (cytoplasm)
   Genes: WP_004892790.1 or WP_004892790.1

24. Glycerate dehydrogenase (NADP), EC 1.1.1.79, 1.1.1.81
   H+ + 3-hydroxypyruvate + NADPH ⇌ D-glycerate + NADP+  (cytoplasm)
   Genes: WP_004892790.1 or WP_004892790.1

25. 3-Phospho-D-glycerateNAD+ 2-oxidoreductase, EC 1.1.1.95
   3-Phospho-D-glycerate + NAD+ ⇌ 3-phosphonatooxypyruvate(3-) + H+ + NADH  (cytoplasm)
   Genes: 484021.4.1379.peg or 484021.4.1380.peg or 484021.4.2326.peg or 484021.4.3711.peg or 484021.4.964.peg

26. Phosphoserine Transaminase, EC 2.6.1.52
   3-phosphonatooxypyruvate(3-) + L-glutamate → 2-Oxoglutarate + O-Phospho-L-serine  (cytoplasm)
   Genes: 484021.4.1669_2.peg

27. Phosphoserine Phosphatase (L-Serine), EC 3.1.3.3
   H2O + O-Phospho-L-serine → phosphate + L-serine  (cytoplasm)
   Genes: 484021.4.3622_6.peg or 484021.4.696_4.peg or 484021.4.985_4.peg

28. L-Serine hydro-lyase (adding homocysteine)
   Hydrogen sulfide + L-serine → L-cysteine + H2O  (cytoplasm)
   Genes: WP_015875164.1 or KP1_RS21875

29. d_Serine deaminase, EC 4.3.1.18
   D-serine → Ammonium + Pyruvate  (cytoplasm)
   Genes: WP_014906738.1 or KP1_RS25415

Subsystem: Glycine, serine, alanine, and threonine metabolism